AGORA2 Staphylococcus aureus A8115: Glycine, serine, alanine, and threonine metabolism
Organism: Staphylococcus aureus A8115
22 reactions and 23 genes.

- L-aspartate + ATP -> 4-Phospho-L-aspartate + ADP in the cytosol. aspartate kinase, irreversible, encoded by 553573.3.2527.peg or 553573.3.2594.peg.
- L-Aspartate 4-semialdehyde + NADP+ + phosphate <-> 4-Phospho-L-aspartate + H+ + NADPH in the cytosol. aspartate-semialdehyde dehydrogenase (EC 1.2.1.11), encoded by 553573.3.2595_2.peg.
- Choline + NAD+ -> betaine aldehyde + H+ + NADH in the cytosol. choline dehydrogenase (EC 1.1.1.-, 1.1.1.1), encoded by SAJG_RS09555.
- betaine aldehyde + H2O + NAD+ -> glycine betaine + 2 H+ + NADH in the cytosol. betaine-aldehyde dehydrogenase (EC 1.2.1.8), encoded by SAJG_RS09560.
- betaine aldehyde + H2O + NADP+ -> glycine betaine + 2 H+ + NADPH in the cytosol. betaine-aldehyde dehydrogenase (EC 1.2.1.8), encoded by SAJG_RS09560.
- H+ + 3-hydroxypyruvate + NADH <-> D-glycerate + NAD+ in the cytosol. glycerate dehydrogenase (EC 1.1.1.29), encoded by SAJG_RS08055 or SAJG_RS06335.
- H+ + 3-hydroxypyruvate + NADPH <-> D-glycerate + NADP+ in the cytosol. Glycerate dehydrogenase (NADP) (EC 1.1.1.79, 1.1.1.81), encoded by SAJG_RS08055 or SAJG_RS06335.
- L-homoserine + NAD+ <-> L-Aspartate 4-semialdehyde + H+ + NADH in the cytosol. homoserine dehydrogenase (NADH) (EC 1.1.1.3), encoded by 553573.3.2528.peg.
- L-homoserine + NADP+ <-> L-Aspartate 4-semialdehyde + H+ + NADPH in the cytosol. homoserine dehydrogenase (NADPH) (EC 1.1.1.3), encoded by 553573.3.2528.peg.
- ATP + L-homoserine -> ADP + H+ + O-phosphonato-L-homoserine(2-) in the cytosol. homoserine kinase (EC 2.7.1.39), encoded by 553573.3.2530_6.peg.
- H2O + O-phosphonato-L-homoserine(2-) -> phosphate + L-threonine in the cytosol. Threonine Synthase (EC 4.2.3.1), encoded by 553573.3.2529.peg.
- L-threonine -> Acetaldehyde + Glycine in the cytosol. Threonine aldolase, encoded by 553573.3.2516.peg.
- Glycine + H+ + Lipoylprotein -> S-Aminomethyldihydrolipoylprotein + CO2 in the cytosol. glycine-cleavage complex (EC 1.4.4.2), encoded by SAJG_RS11200 or SAJG_RS11205.
- S-Aminomethyldihydrolipoylprotein + 5,6,7,8-Tetrahydrofolate -> Dihydrolipolprotein + 5,10-Methylenetetrahydrofolate + Ammonium in the cytosol. glycine cleavage complex (EC 2.1.2.10), encoded by SAJG_RS05380 and SAJG_RS11210.
- Dihydrolipolprotein + NAD+ -> H+ + Lipoylprotein + NADH in the cytosol. glycine-cleavage complex (EC 1.8.1.4), encoded by (SAJG_RS05380 and unknown gene) or (SAJG_RS05380 and SAJG_RS11200 and SAJG_RS11205).
- L-serine + 5,6,7,8-Tetrahydrofolate <-> Glycine + H2O + 5,10-Methylenetetrahydrofolate in the cytosol. Glycine Hydroxymethyltransferase, Reversible (EC 2.1.2.1), encoded by 553573.3.25.peg.
- Acetyl-CoA + Glycine -> L-2-amino-3-oxobutanoic acid + CoA in the cytosol. glycine C-acetyltransferase irreversible, encoded by 553573.3.1876_4.peg.
- NAD+ + L-threonine -> L-2-amino-3-oxobutanoic acid + H+ + NADH in the cytosol. L-threonine dehydrogenase (EC 1.1.1.103), encoded by 553573.3.1873.peg.
- L-threonine -> 2-Oxobutanoate + Ammonium in the cytosol. L-Threonine Deaminase (EC 4.3.1.19), encoded by 553573.3.2258_3.peg or 553573.3.2640_2.peg.
- 3-Phospho-D-glycerate + NAD+ <-> 3-phosphonatooxypyruvate(3-) + H+ + NADH in the cytosol. 3-Phospho-D-glycerateNAD+ 2-oxidoreductase (EC 1.1.1.95), encoded by SAJG_RS12070.
- 3-phosphonatooxypyruvate(3-) + L-glutamate -> 2-Oxoglutarate + O-Phospho-L-serine in the cytosol. Phosphoserine Transaminase (EC 2.6.1.52), encoded by 553573.3.1552_3.peg.
- H2O + O-Phospho-L-serine -> phosphate + L-serine in the cytosol. Phosphoserine Phosphatase (L-Serine) (EC 3.1.3.3), encoded by 553573.3.1554_4.peg.